Path2Models BMID000000141540: Lipopolysaccharide biosynthesis
Organism: Moranella endobia (strain PCIT)
7 reactions and 12 genes.
The model assigns no subsystems; reactions are grouped by the KEGG pathway of their KEGG reaction, so a group may be only a fragment of its pathway. Arrows are two-way because the pipeline did not curate directions.

- phosphate + 3-deoxy-D-manno-octulosonate ⇌ 8-phosphonato-3-deoxy-D-manno-oct-2-ulosonate(3-) + H2O in the intracellular. 3-Deoxy-D-manno-octulosonate-8-phosphate 8-phosphohydrolase (EC 3.1.3.45), encoded by MEPCIT_193 or MetaCyc_GHNJ_198_MONOMER.
- H(+) + lipid IVA(4-) + ADP ⇌ lipid A disaccharide + ATP in the intracellular. ATP:2,3,2',3'-tetrakis(3-hydroxytetradecanoyl)-D-glucosaminyl-beta-D-1,6-glucosaminyl-alpha-phosphate 4-O'-phosphotransferase (EC 2.7.1.130), encoded by MEPCIT_381 or MetaCyc_GHNJ_394_MONOMER.
- H(+) + lipid A disaccharide + UDP ⇌ UDP-2,3-bis(3-hydroxytetradecanoyl)-D-glucosamine(2-) + lipid X(2-) in the intracellular. UDP-2,3-bis(3-hydroxytetradecanoyl)glucosamine:2,3-bis-(3-hydroxytetradecanoyl)-alpha-D-glucosaminyl-1-phosphate 2,3-bis(3-hydroxytetradecanoyl)-glucosaminyltransferase (EC 2.4.1.182), encoded by MEPCIT_336 or MetaCyc_GHNJ_348_MONOMER.
- 2 H(+) + lipid X(2-) + UMP(2-) ⇌ UDP-2,3-bis(3-hydroxytetradecanoyl)-D-glucosamine(2-) + H2O in the intracellular. UDP-2,3-bis[(3R)-3-hydroxymyristoyl]-alpha-D-glucosamine 2,3-bis[(3R)-3-hydroxymyristoyl]-beta-D-glucosaminyl 1-phosphate phosphohydrolase (EC 3.6.1.54), encoded by MEPCIT_106 or MetaCyc_GHNJ_110_MONOMER.
- UDP-2,3-bis(3-hydroxytetradecanoyl)-D-glucosamine(2-) + holo-[acyl-carrier protein] ⇌ (3R)-3-Hydroxytetradecanoyl-[acyl-carrier protein] + UDP-3-O-[(3R)-3-hydroxytetradecanoyl]-D-glucosamine(1-) in the intracellular. (3R)-3-hydroxymyristoyl-[acyl-carrier protein]:UDP-3-O-[(3R)-3-hydroxymyristoyl]-alpha-D-glucosamine N-acetyltransferase (EC 2.3.1.191), encoded by MEPCIT_333.
- UDP-3-O-[(3R)-3-hydroxytetradecanoyl]-N-acetyl-alpha-D-glucosamine + holo-[acyl-carrier protein] ⇌ (3R)-3-Hydroxytetradecanoyl-[acyl-carrier protein] + UDP-N-acetyl-alpha-D-glucosamine(2-) in the intracellular. (R)-3-Hydroxytetradecanoly-[acyl-carrier-protein]:UDP-N-acetyl-glucosamine 3-O-(3-hydroxytetradecanoyl)transferase (EC 2.3.1.129), encoded by MEPCIT_335.
- H2O + UDP-3-O-[(3R)-3-hydroxytetradecanoyl]-N-acetyl-alpha-D-glucosamine ⇌ UDP-3-O-[(3R)-3-hydroxytetradecanoyl]-D-glucosamine(1-) + acetate in the intracellular. UDP-3-O-[(3R)-3-hydroxymyristoyl]-N-acetylglucosamine amidohydrolase (EC 3.5.1.108), encoded by MEPCIT_222 or MetaCyc_GHNJ_229_MONOMER.

Genes: MEPCIT_193, MetaCyc_GHNJ_198_MONOMER, MEPCIT_381, MetaCyc_GHNJ_394_MONOMER, MEPCIT_336, MetaCyc_GHNJ_348_MONOMER, MEPCIT_106, MetaCyc_GHNJ_110_MONOMER, MEPCIT_333, MEPCIT_222, MetaCyc_GHNJ_229_MONOMER, MEPCIT_335